A KEGG organism pathway
Organism: Staphylococcus aureus subsp. aureus ST228/16125 (MRSA) (Prokaryotes > Bacteria > Bacilli > Staphylococcus)
The steps and any description are KEGG's general ones. This genome's genes are matched to them by orthology.

[Reaction sequence 1]
(1) IMP => Xanthosine 5'-phosphate. IMP + NAD+ + H2O <=> Xanthosine 5'-phosphate + NADH + H+ (R01130, EC 1.1.1.205). Catalysed by IMP dehydrogenase: guaB (SAI5S5_1002960).
(2) Xanthosine 5'-phosphate => GMP. ATP + Xanthosine 5'-phosphate + Ammonia <=> AMP + Diphosphate + GMP (R01230, EC 6.3.5.2). Catalysed by GMP synthase (glutamine-hydrolysing): guaA (SAI5S5_1002970). Alternatively: ATP + Xanthosine 5'-phosphate + L-Glutamine + H2O <=> AMP + Diphosphate + GMP + L-Glutamate (R01231, EC 6.3.5.2). Catalysed by GMP synthase (glutamine-hydrolysing): guaA.
(3) GMP <=> GDP. ATP + GMP <=> ADP + GDP (R00332, EC 2.7.4.8). Catalysed by guanylate kinase: gmk (SAI5S5_1008570).
(4) GDP <=> GTP. ATP + GDP <=> ADP + GTP (R00330, EC 2.7.4.6). Catalysed by nucleoside-diphosphate kinase: ndk (SAI5S5_1010580).

[Reaction sequence 2]
(1) IMP => N6-(1,2-Dicarboxyethyl)-AMP. GTP + IMP + L-Aspartate <=> GDP + Orthophosphate + N6-(1,2-Dicarboxyethyl)-AMP (R01135, EC 6.3.4.4). Catalysed by adenylosuccinate synthase: purA (SAI5S5_1000140).
(2) N6-(1,2-Dicarboxyethyl)-AMP => AMP. N6-(1,2-Dicarboxyethyl)-AMP <=> Fumarate + AMP (R01083, EC 4.3.2.2). Catalysed by adenylosuccinate lyase: purB (SAI5S5_1014420).
(3) AMP <=> ADP. ATP + AMP <=> 2 ADP (R00127, EC 2.7.4.3). Catalysed by adenylate kinase: adk (SAI5S5_1016480).
(4) ADP <=> ATP. ATP + NDP <=> ADP + Nucleoside triphosphate (R00331, EC 2.7.4.6). Catalysed by nucleoside-diphosphate kinase: ndk.

[Reaction sequence 3]
(1) ADP => dADP. dADP + Thioredoxin disulfide + H2O <=> Thioredoxin + ADP (R02017, EC 1.17.4.1). Catalysed by ribonucleoside-diphosphate reductase alpha chain: nrdE (SAI5S5_1005640); ribonucleoside-diphosphate reductase beta chain: nrdF (SAI5S5_1005650).
(2) dADP <=> dATP. ATP + dADP <=> ADP + dATP (R01137, EC 2.7.4.6). Catalysed by nucleoside-diphosphate kinase: ndk.
(3) New starting compound: GDP => dGDP. dGDP + Thioredoxin disulfide + H2O <=> GDP + Thioredoxin (R02019, EC 1.17.4.1). Catalysed by ribonucleoside-diphosphate reductase alpha chain: nrdE; ribonucleoside-diphosphate reductase beta chain: nrdF.
(4) dGDP <=> dGTP. ATP + dGDP <=> ADP + dGTP (R01857, EC 2.7.4.6). Catalysed by nucleoside-diphosphate kinase: ndk.
(5) New starting compound: CDP => dCDP. dCDP + Thioredoxin disulfide + H2O <=> Thioredoxin + CDP (R02024, EC 1.17.4.1). Catalysed by ribonucleoside-diphosphate reductase alpha chain: nrdE; ribonucleoside-diphosphate reductase beta chain: nrdF.
(6) dCDP => dCTP. ATP + dCDP <=> ADP + dCTP (R02326, EC 2.7.4.6). Catalysed by nucleoside-diphosphate kinase: ndk.
(7) New starting compound: UDP => dUDP. dUDP + Thioredoxin disulfide + H2O <=> Thioredoxin + UDP (R02018, EC 1.17.4.1). Catalysed by ribonucleoside-diphosphate reductase alpha chain: nrdE; ribonucleoside-diphosphate reductase beta chain: nrdF.
(8) dUDP => dUTP. ATP + dUDP <=> ADP + dUTP (R02331, EC 2.7.4.6). Catalysed by nucleoside-diphosphate kinase: ndk.

[Reaction sequence 4]
(1) 5-Phospho-alpha-D-ribose 1-diphosphate + L-Glutamine => 5-Phosphoribosylamine. 5-Phosphoribosylamine + Diphosphate + L-Glutamate <=> L-Glutamine + 5-Phospho-alpha-D-ribose 1-diphosphate + H2O (R01072, EC 2.4.2.14). Catalysed by amidophosphoribosyltransferase: purF (SAI5S5_1007550).
(2) 5-Phosphoribosylamine => 5'-Phosphoribosylglycinamide. ATP + 5-Phosphoribosylamine + Glycine <=> ADP + Orthophosphate + 5'-Phosphoribosylglycinamide (R04144, EC 6.3.4.13). Catalysed by phosphoribosylamine---glycine ligase: purD (SAI5S5_1007590).
(3) 5'-Phosphoribosylglycinamide => 5'-Phosphoribosyl-N-formylglycinamide. 10-Formyltetrahydrofolate + 5'-Phosphoribosylglycinamide <=> Tetrahydrofolate + 5'-Phosphoribosyl-N-formylglycinamide (R04325, EC 2.1.2.2). Catalysed by phosphoribosylglycinamide formyltransferase 1: purN (SAI5S5_1007570).
(4) 5'-Phosphoribosyl-N-formylglycinamide => 2-(Formamido)-N1-(5'-phosphoribosyl)acetamidine. ATP + 5'-Phosphoribosyl-N-formylglycinamide + L-Glutamine + H2O <=> ADP + Orthophosphate + 2-(Formamido)-N1-(5'-phosphoribosyl)acetamidine + L-Glutamate (R04463, EC 6.3.5.3). Catalysed by phosphoribosylformylglycinamidine synthase subunit PurQ / glutaminase: SAI5S5_1007530; phosphoribosylformylglycinamidine synthase subunit PurL: purL (SAI5S5_1007540).
(5) 2-(Formamido)-N1-(5'-phosphoribosyl)acetamidine => Aminoimidazole ribotide. ATP + 2-(Formamido)-N1-(5'-phosphoribosyl)acetamidine <=> ADP + Orthophosphate + Aminoimidazole ribotide (R04208, EC 6.3.3.1). Catalysed by phosphoribosylformylglycinamidine cyclo-ligase: purM (SAI5S5_1007560).
(6) Aminoimidazole ribotide => 5-Carboxyamino-1-(5-phospho-D-ribosyl)imidazole. ATP + Aminoimidazole ribotide + HCO3- <=> ADP + Orthophosphate + 5-Carboxyamino-1-(5-phospho-D-ribosyl)imidazole (R07404, EC 6.3.4.18). Catalysed by 5-(carboxyamino)imidazole ribonucleotide synthase: purK (SAI5S5_1007510).
(7) 5-Carboxyamino-1-(5-phospho-D-ribosyl)imidazole <=> 1-(5-Phospho-D-ribosyl)-5-amino-4-imidazolecarboxylate (R07405, EC 5.4.99.18). Catalysed by 5-(carboxyamino)imidazole ribonucleotide mutase: SAI5S5_1007500.
(8) 1-(5-Phospho-D-ribosyl)-5-amino-4-imidazolecarboxylate <=> 1-(5'-Phosphoribosyl)-5-amino-4-(N-succinocarboxamide)-imidazole. ATP + 1-(5-Phospho-D-ribosyl)-5-amino-4-imidazolecarboxylate + L-Aspartate <=> ADP + Orthophosphate + 1-(5'-Phosphoribosyl)-5-amino-4-(N-succinocarboxamide)-imidazole (R04591, EC 6.3.2.6). Catalysed by phosphoribosylaminoimidazole-succinocarboxamide synthase: purC (SAI5S5_1007520).
(9) 1-(5'-Phosphoribosyl)-5-amino-4-(N-succinocarboxamide)-imidazole <=> 1-(5'-Phosphoribosyl)-5-amino-4-imidazolecarboxamide. 1-(5'-Phosphoribosyl)-5-amino-4-(N-succinocarboxamide)-imidazole <=> Fumarate + 1-(5'-Phosphoribosyl)-5-amino-4-imidazolecarboxamide (R04559, EC 4.3.2.2). Catalysed by adenylosuccinate lyase: purB.
(10) 1-(5'-Phosphoribosyl)-5-amino-4-imidazolecarboxamide => 1-(5'-Phosphoribosyl)-5-formamido-4-imidazolecarboxamide. 10-Formyltetrahydrofolate + 1-(5'-Phosphoribosyl)-5-amino-4-imidazolecarboxamide <=> Tetrahydrofolate + 1-(5'-Phosphoribosyl)-5-formamido-4-imidazolecarboxamide (R04560, EC 2.1.2.3). Catalysed by phosphoribosylaminoimidazolecarboxamide formyltransferase / IMP cyclohydrolase: SAI5S5_1007580.
(11) 1-(5'-Phosphoribosyl)-5-formamido-4-imidazolecarboxamide <=> IMP. IMP + H2O <=> 1-(5'-Phosphoribosyl)-5-formamido-4-imidazolecarboxamide (R01127, EC 3.5.4.10). Catalysed by phosphoribosylaminoimidazolecarboxamide formyltransferase / IMP cyclohydrolase: SAI5S5_1007580.

[Further reactions]
  Adenosine => Inosine. Adenosine + H2O <=> Inosine + Ammonia (R01560, EC 3.5.4.4). Catalysed by purine-nucleoside/S-methyl-5'-thioadenosine phosphorylase / adenosine deaminase: SAI5S5_1008400.
  Inosine <=> Hypoxanthine. Inosine + Orthophosphate <=> Hypoxanthine + alpha-D-Ribose 1-phosphate (R01863, EC 2.4.2.1). Catalysed by purine-nucleoside phosphorylase: SAI5S5_1000910, deoD (SAI5S5_1015720); purine-nucleoside/S-methyl-5'-thioadenosine phosphorylase / adenosine deaminase: SAI5S5_1008400.
  Guanosine <=> Guanine. Guanosine + Orthophosphate <=> Guanine + alpha-D-Ribose 1-phosphate (R02147, EC 2.4.2.1). Catalysed by purine-nucleoside phosphorylase: SAI5S5_1000910, deoD; purine-nucleoside/S-methyl-5'-thioadenosine phosphorylase / adenosine deaminase: SAI5S5_1008400.
  D-Ribose 5-phosphate => 5-Phospho-alpha-D-ribose 1-diphosphate. ATP + D-Ribose 5-phosphate <=> AMP + 5-Phospho-alpha-D-ribose 1-diphosphate (R01049, EC 2.7.6.1). Catalysed by ribose-phosphate pyrophosphokinase: prs (SAI5S5_1003690).
  1-(5'-Phosphoribosyl)-5-amino-4-imidazolecarboxamide <=> 5-Amino-4-imidazolecarboxyamide. 1-(5'-Phosphoribosyl)-5-amino-4-imidazolecarboxamide + Diphosphate <=> 5-Amino-4-imidazolecarboxyamide + 5-Phospho-alpha-D-ribose 1-diphosphate (R04378, EC 2.4.2.7). Catalysed by adenine phosphoribosyltransferase: apt (SAI5S5_1011840).
  Hypoxanthine => IMP. IMP + Diphosphate <=> Hypoxanthine + 5-Phospho-alpha-D-ribose 1-diphosphate (R01132, EC 2.4.2.8). Catalysed by hypoxanthine phosphoribosyltransferase: hpt (SAI5S5_1003760).
  Adenine <=> Deoxyadenosine. Deoxyadenosine + Orthophosphate <=> Adenine + 2-Deoxy-D-ribose 1-phosphate (R02557, EC 2.4.2.1). Catalysed by purine-nucleoside phosphorylase: SAI5S5_1000910, deoD.
  Deoxyadenosine => dAMP. ATP + Deoxyadenosine <=> ADP + dAMP (R02089, EC 2.7.1.76). Catalysed by deoxyadenosine/deoxycytidine kinase: SAI5S5_1004240.
  dAMP <=> dADP. ATP + dAMP <=> ADP + dADP (R01547, EC 2.7.4.3). Catalysed by adenylate kinase: adk.
  Deoxyinosine <=> Hypoxanthine. Deoxyinosine + Orthophosphate <=> Hypoxanthine + 2-Deoxy-D-ribose 1-phosphate (R02748, EC 2.4.2.1). Catalysed by purine-nucleoside phosphorylase: SAI5S5_1000910, deoD.
  AMP <=> Adenine. AMP + Diphosphate <=> Adenine + 5-Phospho-alpha-D-ribose 1-diphosphate (R00190, EC 2.4.2.7). Catalysed by adenine phosphoribosyltransferase: apt.
  Adenosine <=> Adenine. Adenosine + Orthophosphate <=> Adenine + alpha-D-Ribose 1-phosphate (R01561, EC 2.4.2.1). Catalysed by purine-nucleoside phosphorylase: SAI5S5_1000910, deoD; purine-nucleoside/S-methyl-5'-thioadenosine phosphorylase / adenosine deaminase: SAI5S5_1008400.
  Xanthine => Xanthosine 5'-phosphate. Xanthosine 5'-phosphate + Diphosphate <=> Xanthine + 5-Phospho-alpha-D-ribose 1-diphosphate (R02142, EC 2.4.2.22, 2.4.2.8). Catalysed by hypoxanthine phosphoribosyltransferase: hpt; xanthine phosphoribosyltransferase: xpt (SAI5S5_1002940).
  Xanthosine <=> Xanthine. Xanthosine + Orthophosphate <=> Xanthine + alpha-D-Ribose 1-phosphate (R02297, EC 2.4.2.1). Catalysed by purine-nucleoside phosphorylase: SAI5S5_1000910, deoD.
  Urea => HCO3- + Ammonia. Urea + 2 H2O <=> HCO3- + 2 Ammonia (R13420, EC 3.5.1.5). Catalysed by urease subunit alpha: ureC (SAI5S5_1016840).
  Carbamoyl phosphate => HCO3- + Ammonia. ATP + Ammonia + HCO3- <=> ADP + Carbamoyl phosphate + H2O (R00150, EC 2.7.2.2). Catalysed by carbamate kinase: SAI5S5_1008270, arcC2 (SAI5S5_1019630).
  P1,P4-Bis(5'-adenosyl)tetraphosphate => ADP. P1,P4-Bis(5'-adenosyl)tetraphosphate + H2O <=> 2 ADP (R00125, EC 3.6.1.41). Catalysed by bis(5'-nucleosyl)-tetraphosphatase (symmetrical): SAI5S5_1011550.
  ATP => dATP. ATP + Formate <=> dATP + CO2 + H2O (R11634, EC 1.1.98.6). Catalysed by ribonucleoside-triphosphate reductase (formate): nrdD (SAI5S5_1019490).
  GMP => IMP. IMP + Ammonia + NADP+ <=> GMP + NADPH + H+ (R01134, EC 1.7.1.7). Catalysed by GMP reductase: guaC (SAI5S5_1009570).
  Guanine => GMP. GMP + Diphosphate <=> Guanine + 5-Phospho-alpha-D-ribose 1-diphosphate (R01229, EC 2.4.2.22, 2.4.2.8). Catalysed by hypoxanthine phosphoribosyltransferase: hpt; xanthine phosphoribosyltransferase: xpt.
  dGTP => dGMP. dGTP + H2O <=> dGMP + Diphosphate (R01855, EC 3.6.1.-). Catalysed by XTP/dITP diphosphohydrolase: SAI5S5_1008170.
  Deoxyguanosine <=> dGMP. ATP + Deoxyguanosine <=> ADP + dGMP (R01967, EC 2.7.1.113). Catalysed by deoxyguanosine kinase: SAI5S5_1004250.
  dGMP <=> dGDP. ATP + dGMP <=> ADP + dGDP (R02090, EC 2.7.4.8). Catalysed by guanylate kinase: gmk.
  N6-Succino-2-amino-2'-deoxyadenylate => dZMP. N6-Succino-2-amino-2'-deoxyadenylate <=> dZMP + Fumarate (R12851, EC 4.3.2.2). Catalysed by adenylosuccinate lyase: purB.
  dZMP => dZDP. dZMP + ATP <=> dZDP + ADP (R12852, EC 2.7.4.8). Catalysed by guanylate kinase: gmk.
  dZDP => dZTP. dZDP + ATP <=> dZTP + ADP (R12853, EC 2.7.4.6). Catalysed by nucleoside-diphosphate kinase: ndk.
  Deoxyguanosine <=> Guanine. Deoxyguanosine + Orthophosphate <=> Guanine + 2-Deoxy-D-ribose 1-phosphate (R01969, EC 2.4.2.1). Catalysed by purine-nucleoside phosphorylase: SAI5S5_1000910, deoD.
  GTP => Guanosine 3'-diphosphate 5'-triphosphate. ATP + GTP <=> AMP + Guanosine 3'-diphosphate 5'-triphosphate (R00429, EC 2.7.6.5). Catalysed by GTP diphosphokinase / guanosine-3',5'-bis(diphosphate) 3'-diphosphatase: relA (SAI5S5_1011830); GTP pyrophosphokinase: SAI5S5_1007040, SAI5S5_1018600.
  Guanosine 3',5'-bis(diphosphate) <=> GDP. Guanosine 3',5'-bis(diphosphate) + H2O <=> GDP + Diphosphate (R00336, EC 3.1.7.2). Catalysed by GTP diphosphokinase / guanosine-3',5'-bis(diphosphate) 3'-diphosphatase: relA.
  GTP => dGTP. GTP + Formate <=> dGTP + CO2 + H2O (R11633, EC 1.1.98.6). Catalysed by ribonucleoside-triphosphate reductase (formate): nrdD.
  IDP <=> ITP. ATP + IDP <=> ADP + ITP (R00722, EC 2.7.4.6). Catalysed by nucleoside-diphosphate kinase: ndk.
  ITP => IMP. ITP + H2O <=> IMP + Diphosphate (R00720, EC 3.6.1.66). Catalysed by XTP/dITP diphosphohydrolase: SAI5S5_1008170.
  ADP-ribose => D-Ribose 5-phosphate. ADP-ribose + H2O <=> AMP + D-Ribose 5-phosphate (R01054, EC 3.6.1.13, 3.6.1.-). Catalysed by ADP-ribose diphosphatase: SAI5S5_1010850.
  alpha-D-Ribose 1-phosphate <=> D-Ribose 5-phosphate (R01057, EC 5.4.2.2, 5.4.2.7). Catalysed by phosphoglucomutase: SAI5S5_1018490; phosphopentomutase: deoB (SAI5S5_1000930).
  XTP => Xanthosine 5'-phosphate. XTP + H2O <=> Xanthosine 5'-phosphate + Diphosphate (R02720, EC 3.6.1.66). Catalysed by XTP/dITP diphosphohydrolase: SAI5S5_1008170.
  dIDP <=> dITP. ATP + dIDP <=> ADP + dITP (R03530, EC 2.7.4.6). Catalysed by nucleoside-diphosphate kinase: ndk.
  dITP => 2'-Deoxyinosine 5'-phosphate. dITP + H2O <=> 2'-Deoxyinosine 5'-phosphate + Diphosphate (R03531, EC 3.6.1.66). Catalysed by XTP/dITP diphosphohydrolase: SAI5S5_1008170.
  2',3'-Cyclic AMP => 3'-AMP. 2',3'-Cyclic AMP + H2O <=> 3'-AMP (R03537, EC 3.1.4.16). Catalysed by 2',3'-cyclic-nucleotide 2'-phosphodiesterase / 3'-nucleotidase: SAI5S5_1000990; 2',3'-cyclic-nucleotide 2'-phosphodiesterase: SAI5S5_1009230.
  3'-AMP => Adenosine. 3'-AMP + H2O <=> Adenosine + Orthophosphate (R01562, EC 3.1.3.6). Catalysed by 2',3'-cyclic-nucleotide 2'-phosphodiesterase / 3'-nucleotidase: SAI5S5_1000990.
  2',3'-Cyclic GMP => Guanosine 3'-phosphate. 2',3'-Cyclic GMP + H2O <=> Guanosine 3'-phosphate (R05135, EC 3.1.4.16). Catalysed by 2',3'-cyclic-nucleotide 2'-phosphodiesterase / 3'-nucleotidase: SAI5S5_1000990; 2',3'-cyclic-nucleotide 2'-phosphodiesterase: SAI5S5_1009230.
  Guanosine 3'-phosphate => Guanosine. Guanosine 3'-phosphate + H2O <=> Guanosine + Orthophosphate (R02148, EC 3.1.3.6). Catalysed by 2',3'-cyclic-nucleotide 2'-phosphodiesterase / 3'-nucleotidase: SAI5S5_1000990.

The pathway described above: Purine metabolism - Staphylococcus aureus subsp. aureus ST228/16125 (MRSA)
KEGG pathway sauw00230
Class: Metabolism > Nucleotide metabolism

[Modules complete in this genome]
  Adenine ribonucleotide biosynthesis, IMP => ADP,ATP (M00049)
  Guanine ribonucleotide biosynthesis, IMP => GDP,GTP (M00050)
  Deoxyribonucleotide biosynthesis, ADP/GDP/CDP/UDP => dATP/dGTP/dCTP/dUTP (M00053)
  PRPP biosynthesis, ribose-5P => PRPP (M00005)
